Organism: Bos taurus
Category: Metabolic
Propagated by homology from PW037723

Description
A triglyceride (TG, triacylglycerol, TAG, or triacylglyceride) is an ester derived from glycerol and three fatty acids. Triglycerides are the main constituents of body fat in humans and other animals, as well as vegetable fat. They are also present in the blood to enable the bidirectional transference of adipose fat and blood glucose from the liver, and are a major component of human skin oils. (Wikipedia) De novo biosynthesis of triglycerides is also known as the phosphatidic acid pathway, and it is mainly associated with the liver and adipose tissue. All membrane-localized enzymes are coloured dark green in the image. First, dihydroxyacetone phosphate (or glycerone phosphate) from glycolysis is used by the cytosolic enzyme glycerol-3-phosphate dehydrogenase [NAD(+)] to synthesize sn-glycerol 3-phosphate. Second, the mitochondrial outer membrane enzyme glycerol-3-phosphate acyltransferase esterifies an acyl-group to the sn-1 position of sn-glycerol 3-phosphate to form 1-acyl-sn-glycerol 3-phosphate (lysophosphatidic acid or LPA). The next three steps are localized to the endoplasmic reticulum membrane. The enzyme 1-acyl-sn-glycerol-3-phosphate acyltransferase converts LPA into phosphatidic acid (1,2-diacyl-sn-glycerol 3-phosphate) by esterifying an acyl-group to the sn-2 position of the glycerol backbone. Next, magnesium-dependent phosphatidate phosphatase catalyzes the conversion of phosphatidic acid into diacylglycerol. Last, the enzyme diacylglycerol O-acyltransferase synthesizes triacylglycerol from diacylglycerol and a fatty acyl-CoA.

Proteins
Glycerol-3-phosphate dehydrogenase [NAD(+)], cytoplasmic (GPD1, Q5EA88)

Metabolites
Coenzyme A; DG(22:0/i-24:0/0:0); Dihydroxyacetone phosphate; Docosanoyl-CoA; Glycerol 3-phosphate; Hydrogen Ion; Isooctadecanoyl-CoA; Isotetracosanoyl-CoA; LysoPA(22:0/0:0); NAD; NADH; PA(22:0/i-24:0); Phosphate; TG(22:0/i-24:0/i-18:0); Water

Reactions among these elements
1. Dihydroxyacetone phosphate + NADH => Glycerol 3-phosphate + NAD; catalysed by Glycerol-3-phosphate dehydrogenase [NAD(+)], cytoplasmic (GPD1)
2. Docosanoyl-CoA + Glycerol 3-phosphate => Coenzyme A + LysoPA(22:0/0:0); catalysed by Glycerol-3-phosphate acyltransferase (GNPAT)
3. LysoPA(22:0/0:0) + Isotetracosanoyl-CoA => Coenzyme A + PA(22:0/i-24:0); catalysed by 1-Acyl-sn-glycerol-3-phosphate acyltransferase (AGPAT1)
4. PA(22:0/i-24:0) + Water => DG(22:0/i-24:0/0:0) + Phosphate; catalysed by Phosphatidate phosphatase
5. DG(22:0/i-24:0/0:0) + Isooctadecanoyl-CoA => TG(22:0/i-24:0/i-18:0) + Coenzyme A; catalysed by Diacylglycerol O-acyltransferase

Pathway: De Novo Triacylglycerol Biosynthesis TG(22:0/i-24:0/i-18:0) (PW163374)